C_symbiosum (DriesClose/Validation-PaRMMoSaHN): adenine and adenosine salvage III
Organism: an organism or community that the file does not name
20 reactions and 6 genes.

1. Adenosine aminohydrolase, EC 3.5.4.4
   H2O + H+ + Adenosine -> NH3 + Inosine  (cytosol)
   Genes: NOEMGP_02775

2. inosine:phosphate alpha-D-ribosyltransferase, EC 2.4.2.1
   Phosphate + Inosine <-> Ribose 1-phosphate + HYXN  (cytosol)
   Genes: NOEMGP_01400 or NOEMGP_02775

3. IMP:diphosphate phospho-D-ribosyltransferase, EC 2.4.2.8
   PRPP + HYXN -> PPi + H+ + IMP  (cytosol)
   Genes: NOEMGP_12715

4. Deoxyinosine:orthophosphate ribosyltransferase, EC 2.4.2.2, 2.4.2.4
   Phosphate + Deoxyinosine <-> HYXN + deoxyribose-1-phosphate  (cytosol)
   Genes: NOEMGP_01400 or NOEMGP_02775 or NOEMGP_05580

5. Deoxyguanosine:orthophosphate ribosyltransferase, EC 2.4.2.2, 2.4.2.4
   Phosphate + Deoxyguanosine <-> Guanine + deoxyribose-1-phosphate  (cytosol)
   Genes: NOEMGP_01400 or NOEMGP_02775 or NOEMGP_05580

6. GMP:diphosphate 5-phospho-alpha-D-ribosyltransferase, EC 2.4.2.22
   PRPP + Guanine -> PPi + H+ + GMP  (cytosol)
   Genes: NOEMGP_08890 or NOEMGP_12715 or NOEMGP_18000

7. guanosine:phosphate alpha-D-ribosyltransferase, EC 2.4.2.1
   Phosphate + Guanosine <-> Ribose 1-phosphate + Guanine  (cytosol)
   Genes: NOEMGP_01400 or NOEMGP_02775

8. Adenosine:phosphate alpha-D-ribosyltransferase, EC 2.4.2.1
   Phosphate + Adenosine <-> Adenine + Ribose 1-phosphate  (cytosol)
   Genes: NOEMGP_01400 or NOEMGP_02775

9. AMP:diphosphate phospho-D-ribosyltransferase, EC 2.4.2.7
   PRPP + Adenine -> PPi + H+ + AMP  (cytosol)
   Genes: NOEMGP_12715 or NOEMGP_18000

10. Deoxyadenosine:orthophosphate ribosyltransferase, EC 2.4.2.1
   Phosphate + Deoxyadenosine <-> Adenine + deoxyribose-1-phosphate  (cytosol)
   Genes: NOEMGP_01400 or NOEMGP_02775

11. deoxyuridine:orthophosphate 2-deoxy-D-ribosyltransferase, EC 2.4.2.2, 2.4.2.4
   Phosphate + Deoxyuridine <-> Uracil + deoxyribose-1-phosphate  (cytosol)
   Genes: NOEMGP_01400 or NOEMGP_02775 or NOEMGP_05580

12. purine-nucleoside:phosphate ribosyltransferase, EC 2.4.2.1
   Phosphate + Nebularine <-> Ribose 1-phosphate + Purine  (cytosol)
   Genes: NOEMGP_01400 or NOEMGP_02775

13. N-Ribosylnicotinamide:orthophosphate ribosyltransferase, EC 2.4.2.1
   Phosphate + N-Ribosylnicotinamide -> H+ + Ribose 1-phosphate + Nicotinamide  (cytosol)
   Genes: NOEMGP_01400 or NOEMGP_02775

14. Nicotinate D-ribonucleoside:orthophosphate ribosyltransferase, EC 2.4.2.1
   Phosphate + Nicotinate D-ribonucleoside -> H+ + Ribose 1-phosphate + Niacin  (cytosol)
   Genes: NOEMGP_01400 or NOEMGP_02775

15. Xanthosine:orthophosphate ribosyltransferase, EC 2.4.2.1
   Phosphate + Xanthosine -> Ribose 1-phosphate + XAN  (cytosol)
   Genes: NOEMGP_01400 or NOEMGP_02775

16. XMP:pyrophosphate phosphoribosyltransferase, EC 2.4.2.22
   PRPP + XAN -> PPi + H+ + XMP  (cytosol)
   Genes: NOEMGP_08890 or NOEMGP_12715

17. Deoxyadenosine aminohydrolase, EC 3.5.4.4
   H2O + H+ + Deoxyadenosine -> NH3 + Deoxyinosine  (cytosol)
   Genes: NOEMGP_02775

18. 6-thioinosine 5'-monophosphate:diphosphate phospho-D-ribosyltransferase, EC 2.4.2.8
   PRPP + Mercaptopurine <-> PPi + 6-Thioinosine 5'-monophosphate  (cytosol)
   Genes: NOEMGP_12715

19. 6-methylthiopurine 5'-monophosphate ribonucleotide:diphosphate phospho-D-ribosyltransferase, EC 2.4.2.8
   PRPP + 6-Methylmercaptopurine -> PPi + 6-Methylthioinosine-5'-monophosphate  (cytosol)
   Genes: NOEMGP_12715

20. 6-thioguanosine monophosphate:diphosphate phospho-D-ribosyltransferase, EC 2.4.2.8
   PRPP + Thioguanine <-> PPi + 6-Thioguanosine monophosphate  (cytosol)
   Genes: NOEMGP_12715

Genes: NOEMGP_12715, NOEMGP_18000, NOEMGP_08890, NOEMGP_02775, NOEMGP_01400, NOEMGP_05580